# Phosphatidylcholine Biosynthesis PC(16:1(9Z)/22:5(4Z,7Z,10Z,13Z,16Z)) (SMP0086863, PW087882)

Organism: Rattus norvegicus
Category: Metabolite Pathway / Metabolic

## Description
Phosphatidylcholines (PC) are a class of phospholipids that incorporate a phosphocholine headgroup into a diacylglycerol backbone. They are the most abundant phospholipid in eukaryotic cell membranes and has both structural and signalling roles. In eukaryotes, there exist two phosphatidylcholine biosynthesis pathways: the Kennedy pathway and the methylation pathway. The Kennedy pathway begins with the direct phosphorylation of free choline into phosphocholine followed by conversion into CDP-choline and subsequently phosphatidylcholine. It is the major synthesis route in animals. The methylation pathway involves the 3 successive methylations of phosphatidylethanolamine to form phosphatidylcholine. The first reaction of the Kennedy pathway involves the cytosol-localized enzyme choline/ethanolamine kinase catalyzing the conversion of choline into phosphocholine. Second, choline-phosphate cytidylyltransferase, localized to the endoplasmic reticulum membrane, catalyzes the conversion of phosphocholine to CDP-choline. Last, choline/ethanolaminephosphotransferase catalyzes phosphatidylcholine biosynthesis from CDP-choline. It requires either magnesium or manganese ions as cofactors. A parallel Kennedy pathway forms phosphatidylethanolamine from ethanolamine - the only difference being a different enzyme, ethanolamine-phosphate cytidylyltransferase, catalyzing the second step. Phosphatidylethanolamine is also synthesized from phosphatidylserine in the mitochondrial membrane by phosphatidylserine decarboxylase. Phosphatidylethanolamine funnels into the methylation pathway in which phosphatidylethanolamine N-methyltransferase (PEMT) then catalyzes three sequential N-methylation steps to convert phosphatidylethanolamine to phosphatidylcholine. PEMT uses S-adenosyl-L-methionine as a methyl donor.

## Reactions and transport
1. PS(16:1(9Z)/22:5(4Z,7Z,10Z,13Z,16Z)) => PE(16:1(9Z)/22:5(4Z,7Z,10Z,13Z,16Z)) + Carbon dioxide; catalyst: Phosphatidylserine decarboxylase proenzyme, mitochondrial (Pisd)
2. Transport: PE(16:1(9Z)/22:5(4Z,7Z,10Z,13Z,16Z)) [Endoplasmic Reticulum Membrane] => PE(16:1(9Z)/22:5(4Z,7Z,10Z,13Z,16Z)) [Mitochondrial membrane]
3. Transport: PE(16:1(9Z)/22:5(4Z,7Z,10Z,13Z,16Z)) [Mitochondrial Inner Membrane] => PE(16:1(9Z)/22:5(4Z,7Z,10Z,13Z,16Z)) [Mitochondrial membrane]
4. PE(16:1(9Z)/22:5(4Z,7Z,10Z,13Z,16Z)) + S-Adenosylmethionine => S-Adenosylhomocysteine + PE-NMe(16:1(9Z)/22:5(4Z,7Z,10Z,13Z,16Z)); catalyst: Phosphatidylethanolamine N-methyltransferase (Pemt)
5. PE-NMe(16:1(9Z)/22:5(4Z,7Z,10Z,13Z,16Z)) + S-Adenosylmethionine => S-Adenosylhomocysteine + PE-NMe2(16:1(9Z)/22:5(4Z,7Z,10Z,13Z,16Z)); catalyst: Phosphatidylethanolamine N-methyltransferase (Pemt); EC 2.1.1.71
6. PE-NMe2(16:1(9Z)/22:5(4Z,7Z,10Z,13Z,16Z)) + S-Adenosylmethionine => S-Adenosylhomocysteine + PC(16:1(9Z)/22:5(4Z,7Z,10Z,13Z,16Z)); catalyst: Phosphatidylethanolamine N-methyltransferase (Pemt); EC 2.1.1.71
7. Transport: PC(16:1(9Z)/22:5(4Z,7Z,10Z,13Z,16Z)) [Endoplasmic Reticulum Membrane] => PC(16:1(9Z)/22:5(4Z,7Z,10Z,13Z,16Z)) [Mitochondrial membrane]
8. Ethanolamine + Adenosine triphosphate => Adenosine diphosphate + Hydrogen Ion + O-Phosphoethanolamine; catalyst: Choline/ethanolamine kinase (Chka); EC 2.7.1.82
9. Cytidine triphosphate + O-Phosphoethanolamine => CDP-Ethanolamine + Pyrophosphate; catalyst: Ethanolamine-phosphate cytidylyltransferase (Pcyt2); EC 2.7.7.14
10. CDP-Ethanolamine + DG(16:1(9Z)/22:5(4Z,7Z,10Z,13Z,16Z)/0:0) => Cytidine monophosphate + PE(16:1(9Z)/22:5(4Z,7Z,10Z,13Z,16Z)); catalyst: Cholinephosphotransferase 1 (Chpt1)
11. Choline + Adenosine triphosphate => Adenosine diphosphate + Phosphorylcholine; catalyst: Choline/ethanolamine kinase (Chka)
12. Cytidine triphosphate + Phosphorylcholine => CDP-Choline + Pyrophosphate; catalyst: Choline-phosphate cytidylyltransferase (Pcyt1a); EC 2.7.7.15
13. DG(16:1(9Z)/22:5(4Z,7Z,10Z,13Z,16Z)/0:0) + CDP-Choline => Cytidine monophosphate + Hydrogen Ion + PC(16:1(9Z)/22:5(4Z,7Z,10Z,13Z,16Z)); catalyst: Cholinephosphotransferase 1 (Chpt1)

## Proteins
Phosphatidylethanolamine N-methyltransferase (Pemt, Q08388); Phosphatidylserine decarboxylase proenzyme, mitochondrial (Pisd, D3ZAW2); Choline-phosphate cytidylyltransferase A (Pcyt1a, P19836); Ethanolamine-phosphate cytidylyltransferase (Pcyt2, O88637); Choline kinase alpha (Chka, Q01134); Cholinephosphotransferase 1 (Chpt1, Q66H21)

## Metabolites
Adenosine diphosphate; Adenosine triphosphate; CDP-Choline; CDP-Ethanolamine; Carbon dioxide; Choline; Cytidine monophosphate; Cytidine triphosphate; DG(16:1(9Z)/22:5(4Z,7Z,10Z,13Z,16Z)/0:0); Ethanolamine; Hydrogen Ion; O-Phosphoethanolamine; PC(16:1(9Z)/22:5(4Z,7Z,10Z,13Z,16Z)); PE(16:1(9Z)/22:5(4Z,7Z,10Z,13Z,16Z)); PE-NMe(16:1(9Z)/22:5(4Z,7Z,10Z,13Z,16Z)); PE-NMe2(16:1(9Z)/22:5(4Z,7Z,10Z,13Z,16Z)); PS(16:1(9Z)/22:5(4Z,7Z,10Z,13Z,16Z)); Phosphorylcholine; Pyrophosphate; S-Adenosylhomocysteine; S-Adenosylmethionine

## References
PMID 10493918, PMID 15489334, PMID 22673903, PMID 2166941, PMID 8381041